One subsystem of ecModel_batch (SysBioChalmers/EnzymeConstrained_humanModels), a genome-scale metabolic model of Homo sapiens: 47 reactions and 5 genes.

1. (arm)
   acetyl-[ACP] + H+ + malonyl-[ACP] -> pmet_HMR_2152  (cytosol)
   Genes: OXSM or FASN

2. (No1)
   pmet_HMR_2152 [cytosol] + 5.0413e-07 prot_Q9NWU1 [extracellular] -> [ACP] [cytosol] + acetoacetyl-[ACP] [cytosol] + CO2 [cytosol]
   Genes: OXSM

3. (No1)
   acetoacetyl-[ACP] [cytosol] + H+ [cytosol] + NADPH [cytosol] + 8.0585e-07 prot_P49327 [extracellular] -> (R)-3-hydroxybutanoyl-[ACP] [cytosol] + NADP+ [cytosol]
   Genes: FASN

4. (No1)
   (R)-3-hydroxybutanoyl-[ACP] [cytosol] + 6.6138e-11 prot_P49327 [extracellular] -> but-2-enoyl-[ACP] [cytosol] + H2O [cytosol]
   Genes: FASN

5. (arm)
   but-2-enoyl-[ACP] + H+ + NADPH -> pmet_HMR_2155  (cytosol)
   Genes: PECR or MECR or FASN

6. (No1)
   8.7627e-05 prot_Q9BY49 [extracellular] + pmet_HMR_2155 [cytosol] -> butyryl-[ACP] [cytosol] + NADP+ [cytosol]
   Genes: PECR

7. (arm)
   butyryl-[ACP] + H+ + malonyl-[ACP] -> pmet_HMR_2156  (cytosol)
   Genes: OXSM or FASN

8. (No1)
   5.0413e-07 prot_Q9NWU1 [extracellular] + pmet_HMR_2156 [cytosol] -> [ACP] [cytosol] + 3-oxohexanoyl-[ACP] [cytosol] + CO2 [cytosol]
   Genes: OXSM

9. (No1)
   3-oxohexanoyl-[ACP] [cytosol] + H+ [cytosol] + NADPH [cytosol] + 8.0585e-07 prot_P49327 [extracellular] -> D-3-hydroxyhexanoyl-[ACP] [cytosol] + NADP+ [cytosol]
   Genes: FASN

10. (No1)
   D-3-hydroxyhexanoyl-[ACP] [cytosol] + 6.6138e-11 prot_P49327 [extracellular] -> (2E)-hexenoyl-[ACP] [cytosol] + H2O [cytosol]
   Genes: FASN

11. (No1)
   (2E)-hexenoyl-[ACP] [cytosol] + H+ [cytosol] + NADPH [cytosol] + 8.0585e-07 prot_P49327 [extracellular] -> hexanoyl-[ACP] [cytosol] + NADP+ [cytosol]
   Genes: FASN

12. (arm)
   H+ + hexanoyl-[ACP] + malonyl-[ACP] -> pmet_HMR_2160  (cytosol)
   Genes: OXSM or FASN

13. (No1)
   5.0413e-07 prot_Q9NWU1 [extracellular] + pmet_HMR_2160 [cytosol] -> [ACP] [cytosol] + 3-oxooctanoyl-[ACP] [cytosol] + CO2 [cytosol]
   Genes: OXSM

14. (No1)
   3-oxooctanoyl-[ACP] [cytosol] + H+ [cytosol] + NADPH [cytosol] + 8.0585e-07 prot_P49327 [extracellular] -> (R)-3-hydroxyoctanoyl-[ACP] [cytosol] + NADP+ [cytosol]
   Genes: FASN

15. (No1)
   (R)-3-hydroxyoctanoyl-[ACP] [cytosol] + 6.6138e-11 prot_P49327 [extracellular] -> (2E)-octenoyl-[ACP] [cytosol] + H2O [cytosol]
   Genes: FASN

16. (No1)
   (2E)-octenoyl-[ACP] [cytosol] + H+ [cytosol] + NADPH [cytosol] + 8.0585e-07 prot_P49327 [extracellular] -> NADP+ [cytosol] + octanoyl-[ACP] [cytosol]
   Genes: FASN

17. (arm)
   H+ + malonyl-[ACP] + octanoyl-[ACP] -> pmet_HMR_2164  (cytosol)
   Genes: OXSM or FASN

18. (No1)
   5.0413e-07 prot_Q9NWU1 [extracellular] + pmet_HMR_2164 [cytosol] -> [ACP] [cytosol] + 3-oxodecanoyl-[ACP] [cytosol] + CO2 [cytosol]
   Genes: OXSM

19. (No1)
   3-oxodecanoyl-[ACP] [cytosol] + H+ [cytosol] + NADPH [cytosol] + 8.0585e-07 prot_P49327 [extracellular] -> (R)-3-hydroxydecanoyl-[ACP] [cytosol] + NADP+ [cytosol]
   Genes: FASN

20. (No1)
   (R)-3-hydroxydecanoyl-[ACP] [cytosol] + 6.6138e-11 prot_P49327 [extracellular] -> (2E)-decenoyl-[ACP] [cytosol] + H2O [cytosol]
   Genes: FASN

21. (No1)
   (2E)-decenoyl-[ACP] [cytosol] + H+ [cytosol] + NADPH [cytosol] + 8.0585e-07 prot_P49327 [extracellular] -> decanoyl-[ACP] [cytosol] + NADP+ [cytosol]
   Genes: FASN

22. (arm)
   decanoyl-[ACP] + H+ + malonyl-[ACP] -> pmet_HMR_2168  (cytosol)
   Genes: OXSM or FASN

23. (No1)
   5.0413e-07 prot_Q9NWU1 [extracellular] + pmet_HMR_2168 [cytosol] -> [ACP] [cytosol] + 3-oxododecanoyl-[ACP] [cytosol] + CO2 [cytosol]
   Genes: OXSM

24. (No1)
   3-oxododecanoyl-[ACP] [cytosol] + H+ [cytosol] + NADPH [cytosol] + 8.0585e-07 prot_P49327 [extracellular] -> D-3-hydroxydodecanoyl-[ACP] [cytosol] + NADP+ [cytosol]
   Genes: FASN

25. (No1)
   D-3-hydroxydodecanoyl-[ACP] [cytosol] + 6.6138e-11 prot_P49327 [extracellular] -> (2E)-dodecenoyl-[ACP] [cytosol] + H2O [cytosol]
   Genes: FASN

26. (No1)
   (2E)-dodecenoyl-[ACP] [cytosol] + H+ [cytosol] + NADPH [cytosol] + 8.0585e-07 prot_P49327 [extracellular] -> dodecanoyl-[ACP] [cytosol] + NADP+ [cytosol]
   Genes: FASN

27. (arm)
   dodecanoyl-[ACP] + H+ + malonyl-[ACP] -> pmet_HMR_2173  (cytosol)
   Genes: OXSM or FASN

28. (No1)
   5.0413e-07 prot_Q9NWU1 [extracellular] + pmet_HMR_2173 [cytosol] -> [ACP] [cytosol] + 3-oxotetradecanoyl-[ACP] [cytosol] + CO2 [cytosol]
   Genes: OXSM

29. (No1)
   3-oxotetradecanoyl-[ACP] [cytosol] + H+ [cytosol] + NADPH [cytosol] + 8.0585e-07 prot_P49327 [extracellular] -> HMA [cytosol] + NADP+ [cytosol]
   Genes: FASN

30. (No1)
   HMA [cytosol] + 6.6138e-11 prot_P49327 [extracellular] -> (2E)-tetradecenoyl-[ACP] [cytosol] + H2O [cytosol]
   Genes: FASN

31. (No1)
   (2E)-tetradecenoyl-[ACP] [cytosol] + H+ [cytosol] + NADPH [cytosol] + 8.0585e-07 prot_P49327 [extracellular] -> NADP+ [cytosol] + tetradecanoyl-[ACP] [cytosol]
   Genes: FASN

32. (arm)
   H+ + malonyl-[ACP] + tetradecanoyl-[ACP] -> pmet_HMR_2178  (cytosol)
   Genes: OXSM or FASN

33. (No1)
   5.0413e-07 prot_Q9NWU1 [extracellular] + pmet_HMR_2178 [cytosol] -> [ACP] [cytosol] + 3-oxohexadecanoyl-[ACP] [cytosol] + CO2 [cytosol]
   Genes: OXSM

34. (No1)
   3-oxohexadecanoyl-[ACP] [cytosol] + H+ [cytosol] + NADPH [cytosol] + 8.0585e-07 prot_P49327 [extracellular] -> (R)-3-hydroxypalmitoyl-[ACP] [cytosol] + NADP+ [cytosol]
   Genes: FASN

35. (No1)
   (R)-3-hydroxypalmitoyl-[ACP] [cytosol] + 6.6138e-11 prot_P49327 [extracellular] -> (2E)-hexadecenoyl-[ACP] [cytosol] + H2O [cytosol]
   Genes: FASN

36. (No1)
   (2E)-hexadecenoyl-[ACP] [cytosol] + H+ [cytosol] + NADPH [cytosol] + 8.0585e-07 prot_P49327 [extracellular] -> hexadecanoyl-[ACP] [cytosol] + NADP+ [cytosol]
   Genes: FASN

37. (No2)
   6.6138e-11 prot_P49327 [extracellular] + pmet_HMR_2178 [cytosol] -> [ACP] [cytosol] + 3-oxohexadecanoyl-[ACP] [cytosol] + CO2 [cytosol]
   Genes: FASN

38. (No2)
   6.6138e-11 prot_P49327 [extracellular] + pmet_HMR_2173 [cytosol] -> [ACP] [cytosol] + 3-oxotetradecanoyl-[ACP] [cytosol] + CO2 [cytosol]
   Genes: FASN

39. (No2)
   6.6138e-11 prot_P49327 [extracellular] + pmet_HMR_2168 [cytosol] -> [ACP] [cytosol] + 3-oxododecanoyl-[ACP] [cytosol] + CO2 [cytosol]
   Genes: FASN

40. (No2)
   6.6138e-11 prot_P49327 [extracellular] + pmet_HMR_2164 [cytosol] -> [ACP] [cytosol] + 3-oxodecanoyl-[ACP] [cytosol] + CO2 [cytosol]
   Genes: FASN

41. (No2)
   6.6138e-11 prot_P49327 [extracellular] + pmet_HMR_2160 [cytosol] -> [ACP] [cytosol] + 3-oxooctanoyl-[ACP] [cytosol] + CO2 [cytosol]
   Genes: FASN

42. (No2)
   6.6138e-11 prot_P49327 [extracellular] + pmet_HMR_2156 [cytosol] -> [ACP] [cytosol] + 3-oxohexanoyl-[ACP] [cytosol] + CO2 [cytosol]
   Genes: FASN

43. (No2)
   0.0016244 prot_Q9BV79 [extracellular] + pmet_HMR_2155 [cytosol] -> butyryl-[ACP] [cytosol] + NADP+ [cytosol]
   Genes: MECR

44. (No3)
   8.0585e-07 prot_P49327 [extracellular] + pmet_HMR_2155 [cytosol] -> butyryl-[ACP] [cytosol] + NADP+ [cytosol]
   Genes: FASN

45. (No2)
   pmet_HMR_2152 [cytosol] + 6.6138e-11 prot_P49327 [extracellular] -> [ACP] [cytosol] + acetoacetyl-[ACP] [cytosol] + CO2 [cytosol]
   Genes: FASN

46. (No1)
   acetyl-CoA [cytosol] + ATP [cytosol] + HCO3- [cytosol] + 2.354e-05 prot_O00763 [extracellular] -> ADP [cytosol] + H+ [cytosol] + malonyl-CoA [cytosol] + Pi [cytosol]
   Genes: ACACB

47. (No1)
   acetyl-CoA [mitochondria] + ATP [mitochondria] + HCO3- [mitochondria] + 2.354e-05 prot_O00763 [extracellular] -> ADP [mitochondria] + H+ [mitochondria] + malonyl-CoA [mitochondria] + Pi [mitochondria]
   Genes: ACACB

Subsystem: Fatty acid biosynthesis (even-chain)